Phenylalanine metabolism - Synechocystis sp. PCC 6803 GT-I
KEGG pathway syt00360
Organism: Synechocystis sp. PCC 6803 GT-I (Prokaryotes > Bacteria > Cyanobacteriota > Synechocystis)
Genes are placed on KEGG's reference pathway by orthology. The organism may not use every step.
Class: Metabolism > Amino acid metabolism

Reactions
* Phenylpyruvate <=> L-Phenylalanine. L-Phenylalanine + 2-Oxoglutarate <=> Phenylpyruvate + L-Glutamate (R00694, EC 2.6.1.1, 2.6.1.9). Catalysed by aspartate aminotransferase: aspC (SYNGTI_2296); histidinol-phosphate aminotransferase: hisC (SYNGTI_1285).
* Phenylpyruvate => 2-Hydroxyphenylacetate. Phenylpyruvate + Oxygen <=> 2-Hydroxyphenylacetate + CO2 (R01372, EC 1.13.11.27). Catalysed by 4-hydroxyphenylpyruvate dioxygenase: ppd (SYNGTI_2600).
* 2-Phenylacetamide => Phenylacetic acid. 2-Phenylacetamide + H2O <=> Phenylacetic acid + Ammonia (R02540, EC 3.5.1.4). Catalysed by amidase: nylA (SYNGTI_2561).
* L-Phenylalanine => 2-Phenylacetamide. L-Phenylalanine + Oxygen <=> 2-Phenylacetamide + CO2 (R00698, EC 1.11.1.21). Catalysed by catalase-peroxidase: katG (SYNGTI_1399).
